Organism: Mus musculus
Category: Metabolite Pathway / Metabolic

Description
A triglyceride (TG, triacylglycerol, TAG, or triacylglyceride) is an ester derived from glycerol and three fatty acids. Triglycerides are the main constituents of body fat in humans and other animals, as well as vegetable fat. They are also present in the blood to enable the bidirectional transference of adipose fat and blood glucose from the liver, and are a major component of human skin oils. (Wikipedia) De novo biosynthesis of triglycerides is also known as the phosphatidic acid pathway, and it is mainly associated with the liver and adipose tissue. All membrane-localized enzymes are coloured dark green in the image. First, dihydroxyacetone phosphate (or glycerone phosphate) from glycolysis is used by the cytosolic enzyme glycerol-3-phosphate dehydrogenase [NAD(+)] to synthesize sn-glycerol 3-phosphate. Second, the mitochondrial outer membrane enzyme glycerol-3-phosphate acyltransferase esterifies an acyl-group to the sn-1 position of sn-glycerol 3-phosphate to form 1-acyl-sn-glycerol 3-phosphate (lysophosphatidic acid or LPA). The next three steps are localized to the endoplasmic reticulum membrane. The enzyme 1-acyl-sn-glycerol-3-phosphate acyltransferase converts LPA into phosphatidic acid (1,2-diacyl-sn-glycerol 3-phosphate) by esterifying an acyl-group to the sn-2 position of the glycerol backbone. Next, magnesium-dependent phosphatidate phosphatase catalyzes the conversion of phosphatidic acid into diacylglycerol. Last, the enzyme diacylglycerol O-acyltransferase synthesizes triacylglycerol from diacylglycerol and a fatty acyl-CoA.

Reactions among these elements
1. Dihydroxyacetone phosphate + NADH => Glycerol 3-phosphate + NAD; enzyme: Glycerol-3-phosphate dehydrogenase [NAD(+)], cytoplasmic (Gpd1)
2. Heneicosanoyl-CoA + Glycerol 3-phosphate => Coenzyme A + LysoPA(21:0/0:0); enzyme: Glycerol-3-phosphate acyltransferase (Gpam)
3. LysoPA(21:0/0:0) + Eicosanoyl-CoA => Coenzyme A + PA(21:0/20:0); enzyme: 1-Acyl-sn-glycerol-3-phosphate acyltransferase
4. PA(21:0/20:0) + Water => DG(21:0/20:0/0:0) + Phosphate; enzyme: Phosphatidate phosphatase
5. DG(21:0/20:0/0:0) + Heptadecanoyl-CoA => TG(21:0/20:0/17:0) + Coenzyme A; enzyme: Diacylglycerol O-acyltransferase

Proteins
Glycerol-3-phosphate dehydrogenase [NAD(+)], cytoplasmic (Gpd1, P13707); Glycerol-3-phosphate dehydrogenase [NAD(+)], cytoplasmic (Gpd1, Q5DTS5); Glycerol-3-phosphate acyltransferase; 1-acyl-sn-glycerol-3-phosphate acyltransferase

Genes in the diagram
Gpam, Agpat1, Lpin1, Dgat1

Metabolites
Coenzyme A; DG(21:0/20:0/0:0); Dihydroxyacetone phosphate; Eicosanoyl-CoA; Glycerol 3-phosphate; Heneicosanoyl-CoA; Heptadecanoyl-CoA; Hydrogen Ion; LysoPA(21:0/0:0); NAD; NADH; PA(21:0/20:0); Phosphate; TG(21:0/20:0/17:0); Water

References
PMID 3027100, PMID 3755721, PMID 3015943, PMID 1721057, PMID 16682971, PMID 16141072, PMID 9299423, PMID 14656967, PMID 15367102, PMID 11792863, PMID 11138012, PMID 9789033

Pathway: De Novo Triacylglycerol Biosynthesis TG(21:0/20:0/17:0) (SMP0139238)